One subsystem of F_nucleatum_subsp_nucleatum (behzadk/ParaGEM), a genome-scale metabolic model of an organism or community that the file does not name: 64 reactions and 82 genes.
The model file names no subsystems; reactions are grouped by the subsystem or pathway that their identifiers have in BiGG, VMH, KEGG or MetaCyc, so a group may be only a fragment of its pathway.

1. 4-hydroxy-L-threonine transport
   4-Hydroxy-L-threonine [extracellular space] ⇌ 4-Hydroxy-L-threonine [periplasm]

2. 6 Phospho D gluconate transport inout via proton symport
   H+ [extracellular space] + 6-Phospho-D-gluconate [extracellular space] ⇌ 6-Phospho-D-gluconate [cytosol] + H+ [cytosol]

3. L-alanine transport via ABC system
   ATP [cytosol] + H2O [cytosol] + L-Alanine [extracellular space] → ADP [cytosol] + L-Alanine [cytosol] + H+ [cytosol] + Phosphate [cytosol]
   Genes: AAL95621_1 and AAL95622_1 and AAL95623_1 and AAL95624_1 and AAL95625_1

4. L-arabinose transport via proton symport
   L-Arabinose [extracellular space] + H+ [extracellular space] ⇌ L-Arabinose [cytosol] + H+ [cytosol]
   Genes: AAL94428_1

5. L aspartate reversible transport via proton symport
   L-Aspartate [extracellular space] + H+ [extracellular space] ⇌ L-Aspartate [cytosol] + H+ [cytosol]
   Genes: AAL94800_1

6. Calcium efflux  via ABC system, EC 3.6.3, 3.6.3.8
   ATP [cytosol] + Calcium [cytosol] + H2O [cytosol] → ADP [cytosol] + H+ [cytosol] + Phosphate [cytosol] + Calcium [extracellular space]
   Genes: AAL95218_1

7. Cadmium transport out via ABC system, EC 3.6.3.46
   ATP [cytosol] + Cadmium [cytosol] + H2O [cytosol] → ADP [cytosol] + H+ [cytosol] + Phosphate [cytosol] + Cadmium [extracellular space]
   Genes: AAL94464_1

8. Cadminum transport out via antiport
   Cadmium [cytosol] + H+ [extracellular space] + Potassium [extracellular space] → H+ [cytosol] + Potassium [cytosol] + Cadmium [extracellular space]
   Genes: AAL95144_1

9. Citrate transport in via Ni complex
   Citrate [extracellular space] + H+ [extracellular space] + Nickel [extracellular space] → Citrate [cytosol] + H+ [cytosol] + Nickel [cytosol]

10. CMP transport inout via proton symport
   CMP [extracellular space] + H+ [extracellular space] ⇌ CMP [cytosol] + H+ [cytosol]

11. Copper export via ATPase, EC 3.6.3.4
   ATP [cytosol] + Cu2+ [cytosol] + H2O [cytosol] → ADP [cytosol] + H+ [cytosol] + Phosphate [cytosol] + Cu2+ [extracellular space]
   Genes: AAL94451_1

12. D-alanine transport via proton symport
   D-Alanine [extracellular space] + H+ [extracellular space] ⇌ D-Alanine [cytosol] + H+ [cytosol]
   Genes: AAL94532_1 or AAL95591_1

13. Dodecanoate transport via proton symport
   Dodecanoate (n-C12:0) [periplasm] + H+ [periplasm] → Dodecanoate (n-C12:0) [cytosol] + H+ [cytosol]

14. Dipeptide transport via ABC system  cgly
   ATP [cytosol] + H2O [cytosol] + Cys-Gly [extracellular space] → ADP [cytosol] + Cys-Gly [cytosol] + H+ [cytosol] + Phosphate [cytosol]
   Genes: AAL93766_1 and AAL94398_1 and AAL94400_1 and AAL94602_1

15. Ethanolamine transport inout via proton symport
   Ethanolamine [extracellular space] + H+ [extracellular space] → Ethanolamine [cytosol] + H+ [cytosol]
   Genes: AAL94302_1

16. Iron (II) transport via ABC system
   ATP [cytosol] + H2O [cytosol] + Fe2+ [extracellular space] → ADP [cytosol] + Fe2+ [cytosol] + H+ [cytosol] + Phosphate [cytosol]
   Genes: AAL94017_1

17. Iron (III) transport via ABC system, EC 3.6.3.30
   ATP [cytosol] + H2O [cytosol] + Fe3+ [extracellular space] → ADP [cytosol] + Fe3+ [cytosol] + H+ [cytosol] + Phosphate [cytosol]
   Genes: (AAL94336_1 and AAL94506_1 and AAL94512_1) or (AAL94336_1 and AAL94506_1 and AAL94965_1) or (AAL94336_1 and AAL94506_1 and AAL95079_1) or (AAL94336_1 and AAL94511_1 and AAL94512_1) or (AAL94336_1 and AAL94511_1 and AAL94965_1) or (AAL94336_1 and AAL94511_1 and AAL95079_1) or (AAL94506_1 and AAL94508_1 and AAL94512_1) or (AAL94506_1 and AAL94508_1 and AAL94965_1) or (AAL94506_1 and AAL94508_1 and AAL95079_1) or (AAL94506_1 and AAL94512_1 and AAL94513_1) or (AAL94506_1 and AAL94513_1 and AAL94965_1) or (AAL94506_1 and AAL94513_1 and AAL95079_1) or (AAL94508_1 and AAL94511_1 and AAL94512_1) or (AAL94508_1 and AAL94511_1 and AAL94965_1) or (AAL94508_1 and AAL94511_1 and AAL95079_1) or (AAL94511_1 and AAL94512_1 and AAL94513_1) or (AAL94511_1 and AAL94513_1 and AAL94965_1) or (AAL94511_1 and AAL94513_1 and AAL95079_1) or (AAL94963_1 and AAL94965_1 and AAL95078_1)

18. Iron  III  dicitrate transport via ABC system
   ATP [cytosol] + H2O [cytosol] + 2 Citrate [extracellular space] + Fe3+ [extracellular space] → ADP [cytosol] + 2 Citrate [cytosol] + Fe3+ [cytosol] + H+ [cytosol] + Phosphate [cytosol]
   Genes: AAL94061_1 or AAL94964_1

19. Formate transport in via proton symport
   Formate [extracellular space] + H+ [extracellular space] → Formate [cytosol] + H+ [cytosol]
   Genes: AAL95337_1

20. D-fructose transport via PEP:Pyr PTS
   Phosphoenolpyruvate [cytosol] + D-Fructose [extracellular space] → D-Fructose 1-phosphate [cytosol] + Pyruvate [cytosol]
   Genes: AAL95634_1 or (AAL93881_1 and AAL93892_1 and AAL95634_1)

21. Fumarate reversible transport via symport
   Fumarate [extracellular space] + H+ [extracellular space] ⇌ Fumarate [cytosol] + H+ [cytosol]
   Genes: AAL94800_1

22. D-galactose transport via ABC system, EC 3.6.3.17
   ATP [cytosol] + H2O [cytosol] + D-Galactose [extracellular space] → ADP [cytosol] + D-Galactose [cytosol] + H+ [cytosol] + Phosphate [cytosol]
   Genes: AAL95361_1 and AAL95362_1 and AAL95363_1

23. Galactitol transport via PEP:Pyr PTS
   Phosphoenolpyruvate [cytosol] + Galactitol [extracellular space] → Galactitol 1-phosphate [cytosol] + Pyruvate [cytosol]

24. D gluconate transport via proton symport
   H+ [extracellular space] + D Gluconate [extracellular space] → H+ [cytosol] + D Gluconate [cytosol]
   Genes: AAL94431_1

25. D-gluconate transport via proton symport, reversible
   D-Gluconate [extracellular space] + H+ [extracellular space] ⇌ D-Gluconate [cytosol] + H+ [cytosol]
   Genes: AAL94431_1

26. L-glutamate transport via ABC system, EC 3.6.3.21
   ATP [cytosol] + H2O [cytosol] + L-Glutamate [extracellular space] → ADP [cytosol] + L-Glutamate [cytosol] + H+ [cytosol] + Phosphate [cytosol]
   Genes: AAL94997_1 and AAL94998_1

27. L glutamate transport via proton symport  reversible
   L-Glutamate [extracellular space] + H+ [extracellular space] ⇌ L-Glutamate [cytosol] + H+ [cytosol]
   Genes: AAL93900_1 or AAL94800_1 or AAL94989_1

28. Na+/glutamate symport
   L-Glutamate [extracellular space] + Sodium [extracellular space] → L-Glutamate [cytosol] + Sodium [cytosol]
   Genes: AAL94800_1 or AAL94989_1

29. Glycerol transport via uniport (facilitated diffusion)
   Glycerol [extracellular space] → Glycerol [cytosol]
   Genes: AAL93937_1

30. Hexadecanoate transport via proton symport
   H+ [periplasm] + Hexadecanoate (n-C16:0) [periplasm] → H+ [cytosol] + Hexadecanoate (n-C16:0) [cytosol]
   Genes: AAL95199_1

31. Heme transport via ABC system, EC 3.6.3.41
   ATP [cytosol] + H2O [cytosol] + Protoheme [extracellular space] → ADP [cytosol] + H+ [cytosol] + Protoheme [cytosol] + Phosphate [cytosol]

32. L histidine reversible transport via proton symport
   H+ [extracellular space] + L-Histidine [extracellular space] ⇌ H+ [cytosol] + L-Histidine [cytosol]

33. Indoleacetaldehyde transport  extracellular
   Indole 3 acetaldehyde [cytosol] ⇌ Indole 3 acetaldehyde [extracellular space]

34. L-isoleucine transport via ABC system
   ATP [cytosol] + H2O [cytosol] + L-Isoleucine [extracellular space] → ADP [cytosol] + H+ [cytosol] + L-Isoleucine [cytosol] + Phosphate [cytosol]
   Genes: AAL95621_1 and AAL95622_1 and AAL95623_1 and AAL95624_1 and AAL95625_1

35. L isoleucine reversible transport via proton symport
   H+ [extracellular space] + L-Isoleucine [extracellular space] ⇌ H+ [cytosol] + L-Isoleucine [cytosol]
   Genes: AAL94266_1 or AAL95255_1 or (AAL95235_1 and AAL95236_1)

36. Inositol transport in via proton symport
   H+ [extracellular space] + Myo-Inositol [extracellular space] ⇌ H+ [cytosol] + Myo-Inositol [cytosol]

37. L-leucine transport via ABC system
   ATP [cytosol] + H2O [cytosol] + L-Leucine [extracellular space] → ADP [cytosol] + H+ [cytosol] + L-Leucine [cytosol] + Phosphate [cytosol]
   Genes: AAL95621_1 and AAL95622_1 and AAL95623_1 and AAL95624_1 and AAL95625_1

38. L leucine reversible transport via proton symport
   H+ [extracellular space] + L-Leucine [extracellular space] ⇌ H+ [cytosol] + L-Leucine [cytosol]
   Genes: AAL94266_1 or AAL95255_1 or (AAL95235_1 and AAL95236_1)

39. Malate HNa lactate antiporter
   L-Lactate [cytosol] + Sodium [cytosol] + 2 H+ [extracellular space] + L-Malate [extracellular space] → 2 H+ [cytosol] + L-Malate [cytosol] + L-Lactate [extracellular space] + Sodium [extracellular space]
   Genes: AAL94161_1

40. L malate reversible transport via proton symport
   H+ [extracellular space] + L-Malate [extracellular space] ⇌ H+ [cytosol] + L-Malate [cytosol]
   Genes: AAL94800_1

41. Maltose transport via ABC system, EC 3.6.3.19
   ATP [cytosol] + H2O [cytosol] + Maltose [extracellular space] → ADP [cytosol] + H+ [cytosol] + Maltose [cytosol] + Phosphate [cytosol]

42. L-methionine transport via ABC system
   ATP [cytosol] + H2O [cytosol] + L-Methionine [extracellular space] → ADP [cytosol] + H+ [cytosol] + L-Methionine [cytosol] + Phosphate [cytosol]
   Genes: (AAL94163_1 and AAL94854_1 and AAL94855_1) or (AAL94778_1 and AAL94854_1 and AAL94855_1)

43. L methionine R oxide transport via ABC system
   ATP [cytosol] + H2O [cytosol] + L methionine R oxide [extracellular space] → ADP [cytosol] + H+ [cytosol] + Phosphate [cytosol] + L methionine R oxide [cytosol]
   Genes: AAL94163_1 and AAL94854_1 and AAL94855_1

44. Magnesium transport in/out via permease (no H+)
   Magnesium [extracellular space] → Magnesium [cytosol]
   Genes: AAL94536_1 or AAL95673_1

45. Manganese transport via ABC system, EC 3.6.3.35
   ATP [cytosol] + H2O [cytosol] + Mn2+ [extracellular space] → ADP [cytosol] + H+ [cytosol] + Mn2+ [cytosol] + Phosphate [cytosol]
   Genes: AAL94864_1 and AAL94865_1 and AAL94866_1 and AAL94867_1

46. Sodium proton antiporter (H:NA is 2)
   Sodium [cytosol] + 2 H+ [extracellular space] → 2 H+ [cytosol] + Sodium [extracellular space]
   Genes: AAL94545_1

47. Nitrate transport in via proton symport
   H+ [extracellular space] + Nitrate [extracellular space] → H+ [cytosol] + Nitrate [cytosol]

48. O-antigen unit (O5) translocase
   H+ [periplasm] + Undecaprenyl diphosphate galactose-rhamnose-mannose-abequose-acetyl [cytosol] → H+ [cytosol] + Undecaprenyl diphosphate galactose-rhamnose-mannose-abequose-acetyl [periplasm]

49. O-antigen unit (O5) translocase
   Undecaprenyl diphosphate galactose-rhamnose-mannose-abequose-acetyl [periplasm] → Undecaprenyl diphosphate galactose-rhamnose-mannose-abequose-acetyl [extracellular space]

50. Octadecanoate transport via proton symport
   H+ [periplasm] + Octadecanoate (n-C18:0) [periplasm] → H+ [cytosol] + Octadecanoate (n-C18:0) [cytosol]
   Genes: AAL94485_1

51. Octadecenoate transport via proton symport
   H+ [periplasm] + Octadecenoate (n-C18:1) [periplasm] → H+ [cytosol] + Octadecenoate (n-C18:1) [cytosol]
   Genes: AAL94485_1

52. Phosphate transport in/out via three Na+ symporter
   3 Sodium [extracellular space] + Phosphate [extracellular space] → 3 Sodium [cytosol] + Phosphate [cytosol]
   Genes: AAL94482_1

53. L-proline transport via ABC system
   ATP [cytosol] + H2O [cytosol] + L-Proline [extracellular space] → ADP [cytosol] + H+ [cytosol] + Phosphate [cytosol] + L-Proline [cytosol]
   Genes: AAL94099_1 and AAL94186_1

54. O Phospho L serine transport in via proton symport
   H+ [extracellular space] + O-Phospho-L-serine [extracellular space] ⇌ H+ [cytosol] + O-Phospho-L-serine [cytosol]

55. Putrescine transport via ABC system, EC 3.6.3.31
   ATP [cytosol] + H2O [cytosol] + Putrescine [extracellular space] → ADP [cytosol] + H+ [cytosol] + Phosphate [cytosol] + Putrescine [cytosol]
   Genes: AAL93896_1 and AAL93897_1 and AAL93898_1 and AAL94814_1

56. Ferredoxin:NAD oxidoreductase ( 2 protons traslocation)
   3 H+ [cytosol] + NAD+ [cytosol] + Ferredoxin (reduced form 4:2) [cytosol] → NADH [cytosol] + 2 H+ [extracellular space] + Ferredoxin (oxidized form 4:2) [cytosol]
   Genes: AAL93706_1 and AAL93707_1 and AAL93708_1 and AAL93709_1 and AAL93710_1 and AAL93711_1

57. Spermidine transport via ABC system, EC 3.6.3.31
   ATP [cytosol] + H2O [cytosol] + Spermidine [extracellular space] → ADP [cytosol] + H+ [cytosol] + Phosphate [cytosol] + Spermidine [cytosol]
   Genes: AAL93896_1 and AAL93897_1 and AAL93898_1 and AAL94814_1

58. Sulfur diffusion
   Sulfur [extracellular space] ⇌ Sulfur [cytosol]
   Genes: none (spontaneous)

59. L-valine transport via ABC system
   ATP [cytosol] + H2O [cytosol] + L-Valine [extracellular space] → ADP [cytosol] + H+ [cytosol] + Phosphate [cytosol] + L-Valine [cytosol]
   Genes: AAL95621_1 and AAL95622_1 and AAL95623_1 and AAL95624_1 and AAL95625_1

60. L valine reversible transport via proton symport
   H+ [extracellular space] + L-Valine [extracellular space] ⇌ H+ [cytosol] + L-Valine [cytosol]
   Genes: AAL94266_1 or AAL95255_1 or (AAL95235_1 and AAL95236_1)

61. Cobalt transport via ABC system
   ATP [cytosol] + H2O [cytosol] + Co2+ [extracellular space] → ADP [cytosol] + Co2+ [cytosol] + H+ [cytosol] + Phosphate [cytosol]
   Genes: AAL94094_1 and AAL94095_1 and AAL94096_1

62. Cobalt (Co+2) transport via diffusion (extracellular to cytoplasm)
   Co2+ [cytosol] ⇌ Co2+ [extracellular space]
   Genes: AAL94536_1

63. Zinc transport out via antiport
   Zinc [cytosol] + H+ [extracellular space] + Potassium [extracellular space] → H+ [cytosol] + Potassium [cytosol] + Zinc [extracellular space]
   Genes: AAL95144_1

64. Zinc transport via ABC system, EC 3.6.3.5
   ATP [cytosol] + H2O [cytosol] + Zinc [extracellular space] → ADP [cytosol] + H+ [cytosol] + Phosphate [cytosol] + Zinc [cytosol]
   Genes: (AAL93909_1 and AAL93910_1 and AAL93911_1) or (AAL93909_1 and AAL93910_1 and AAL93912_1)

Subsystem: Transport